1352356.3 (emmamglass/PATHGENN): Propanoate metabolism
Organism: Helicobacter pylori SouthAfrica20
6 reactions and 9 genes.
The model file names no subsystems; reactions are grouped by the subsystem or pathway that their identifiers have in BiGG, VMH, KEGG or MetaCyc, so a group may be only a fragment of its pathway.
Gene identifiers with a prefix, such as hpy:HP1108, appear to be sequence matches in KEGG and can belong to other species.

1. 2-oxobutanoate:ferredoxin 2-oxidoreductase (CoA-propanoylating) (rxn14178_c), EC 1.2.7.1, 1.2.7.2
   2-Oxobutyrate + CoA + 2 Oxidizedferredoxin <-> CO2 + H+ + Propionyl-CoA + 2 Reducedferredoxin  (cytosol)
   Genes: hpy:HP1108 or hpy:HP1109 or heg:HPGAM_05710 or hpys:HPSA20_1185 or hen:HPSNT_05515

2. PTAALT-RXN (rxn28107_c), EC 2.3.1.-, 2.3.1.222, 2.3.1.8
   Propionyl-CoA + Phosphate <-> Propionyl phosphate + CoA  (cytosol)
   Genes: hpys:HPSA20_0957

3. ATP:propanoate phosphotransferase (rxn28091_c), EC 2.7.2.1, 2.7.2.15
   Propionate + ATP <-> ADP + Propionyl phosphate  (cytosol)
   Genes: hpys:HPSA20_0956

4. Propionyladenylate:Coa Propionyltransferase (rxn35424_c), EC 6.2.1.1, 6.2.1.17
   CoA + Propionyladenylate <-> AMP + H+ + Propionyl-CoA  (cytosol)
   Genes: lok:Loa_02491

5. 2-Methylisocitrate Dehydratase (rxn33789_c), EC 4.2.1.99
   cis-2-Methylaconitate + H2O <-> Methylisocitrate  (cytosol)
   Genes: hpys:HPSA20_0825

6. ATP:propanoate adenyltransferase (rxn35418_c), EC 6.2.1.1, 6.2.1.17
   ATP + Propionate -> Propionyladenylate + PPi  (cytosol)
   Genes: lok:Loa_02491